Methane metabolism - Vibrio sp. B1Z05
KEGG pathway viq00680
Organism: Vibrio sp. B1Z05 (Prokaryotes > Bacteria > other Gammaproteobacteria > Vibrio)
Genes are placed on KEGG's reference pathway by orthology. The organism may not use every step.
Only part of this genome's gene assignments is listed here.
Class: Metabolism > Energy metabolism

Reactions
- Glycine => L-Serine. 5,10-Methylenetetrahydrofolate + Glycine + H2O <=> Tetrahydrofolate + L-Serine (R00945, EC 2.1.2.1). Catalysed by glycine hydroxymethyltransferase: glyA (QV280_03045).
- Oxaloacetate => (S)-Malate. (S)-Malate + NAD+ <=> Oxaloacetate + NADH + H+ (R00342, EC 1.1.1.37). Catalysed by malate dehydrogenase: mdh (QV280_01360).
- Acetyl phosphate <=> Acetyl-CoA. Acetyl-CoA + Orthophosphate <=> CoA + Acetyl phosphate (R00230, EC 2.3.1.8). Catalysed by phosphate acetyltransferase: pta (QV280_03505).
- Acetate <=> Acetyl-CoA. ATP + Acetate + CoA <=> AMP + Diphosphate + Acetyl-CoA (R00235, EC 6.2.1.1). Catalysed by acetyl-CoA synthetase: acs (QV280_11870).
- (2R)-3-Sulfolactate => 3-Sulfopyruvate. (2R)-3-Sulfolactate + NAD+ <=> 3-Sulfopyruvate + NADH + H+ (R07136, EC 1.1.1.37). Catalysed by malate dehydrogenase: mdh.
- D-Fructose 1,6-bisphosphate => D-Fructose 6-phosphate. D-Fructose 1,6-bisphosphate + H2O <=> D-Fructose 6-phosphate + Orthophosphate (R00762, EC 3.1.3.11). Catalysed by fructose-1,6-bisphosphatase II: glpX (QV280_11755).
- D-Fructose 6-phosphate => D-Fructose 1,6-bisphosphate. ATP + D-Fructose 6-phosphate <=> ADP + D-Fructose 1,6-bisphosphate (R00756, EC 2.7.1.11). Catalysed by 6-phosphofructokinase 1: pfkA (QV280_11775).
- L-Serine => 5,10-Methylenetetrahydromethanopterin. L-Serine + 5,6,7,8-Tetrahydromethanopterin <=> 5,10-Methylenetetrahydromethanopterin + Glycine + H2O (R09099, EC 2.1.2.1). Catalysed by glycine hydroxymethyltransferase: glyA.
- 2-Phospho-D-glycerate <=> 3-Phospho-D-glycerate (R01518, EC 5.4.2.12). Catalysed by 2,3-bisphosphoglycerate-independent phosphoglycerate mutase: gpmM (QV280_11740).
